A KEGG organism pathway
Organism: Cryptotermes secundus (drywood termite) (Eukaryotes > Animals > Insects > other Insecta)
The steps and any description are KEGG's general ones. This genome's genes are matched to them by orthology.

## Reactions
- epsilon-Caprolactone => 6-Hydroxyhexanoic acid. epsilon-Caprolactone + H2O <=> 6-Hydroxyhexanoic acid (R03751, EC 3.1.1.17). Catalysed by gluconolactonase: 111871232, 111871614, 111871616.
- 6-Hydroxyhexanoic acid => Adipate semialdehyde. 6-Hydroxyhexanoic acid + NADP+ <=> Adipate semialdehyde + NADPH + H+ (R05231, EC 1.1.1.2). Catalysed by alcohol dehydrogenase (NADP+): 111864265, 111868358, 111870289.
- 1-Hydroxymethylnaphthalene => 1-Naphthaldehyde. 1-Hydroxymethylnaphthalene + NAD+ <=> 1-Naphthaldehyde + NADH + H+ (R06917, EC 1.1.1.1). Catalysed by S-(hydroxymethyl)glutathione dehydrogenase / alcohol dehydrogenase: Fdh (111875490); alcohol dehydrogenase, propanol-preferring: 117283080.
- (2-Naphthyl)methanol => 2-Naphthaldehyde. (2-Naphthyl)methanol + NAD+ <=> 2-Naphthaldehyde + NADH + H+ (R06927, EC 1.1.1.1). Catalysed by S-(hydroxymethyl)glutathione dehydrogenase / alcohol dehydrogenase: Fdh; alcohol dehydrogenase, propanol-preferring: 117283080.

This pathway is Degradation of aromatic compounds - Cryptotermes secundus (drywood termite).
KEGG pathway csec01220
Class: Pathway map
